One subsystem of AGORA2 Escherichia coli STEC MHI813, a genome-scale metabolic model of Escherichia coli STEC MHI813, version 2.01: 185 reactions and 4 genes.

reaction | equation | compartment | EC | gene rule | PMID
1-hydroxy S-ibuprofen beta-glucuronidase | 1-hydroxy S-ibuprofen-glucuronide + H2O → 1-hydroxy S-ibuprofen + D-glucuronate + H+ | cytosol | - | 754089.3.1658_56.peg | -
1-OH-midazolam-glucuronide beta-glucuronidase | 1-OH-midazolam-glucuronide + H2O → 1-OH-midazolam + D-glucuronate | cytosol | - | 754089.3.1658_56.peg | -
2-hydroxy-atorvastatin-acyl-glucuronide beta-glucuronidase | 2-hydroxy-atorvastatin-acyl-glucuronide + H2O → 2-hydroxy-atorvastatin-acid / ortho-hydroxy-atorvastatin acid + D-glucuronate + H+ | cytosol | - | 754089.3.1658_56.peg | -
2-hydroxy-atorvastatin-lactone-glucuronide beta-glucuronidase | 2-hydroxy-atorvastatin-lactone-glucuronide + H2O → 2-hydroxy-atorvastatin-lactone / ortho-hydroxy-atorvastatin lactone + D-glucuronate | cytosol | - | 754089.3.1658_56.peg | -
2-hydroxy-S-ibuprofen beta-glucuronidase | 2-hydroxy S-ibuprofen-glucuronide + H2O → 2-hydroxy-S-ibuprofen + D-glucuronate + H+ | cytosol | - | 754089.3.1658_56.peg | -
2-Hydroxy Carbamazepine Glucuronide beta-glucuronidase | 2-Hydroxy Carbamazepine Glucuronide + H2O → 2-Hydroxycarbamazepine + D-glucuronate | cytosol | - | 754089.3.1658_56.peg | -
2-Hydroxymetronidazole Glucuronide beta-glucuronidase | 2-Hydroxymetronidazole Glucuronide + H2O → 2-Hydroxymetronidazole + D-glucuronate | cytosol | - | 754089.3.1658_56.peg | -
3-hydroxy S-ibuprofen beta-glucuronidase | 3-hydroxy S-ibuprofen-glucuronide + H2O → 3-hydroxy S-ibuprofen + D-glucuronate + H+ | cytosol | - | 754089.3.1658_56.peg | -
3-Hydroxy Carbamazepine Glucuronide beta-glucuronidase | 3-Hydroxy Carbamazepine Glucuronide + H2O → 3-Hydroxycarbamazepine + D-glucuronate | cytosol | - | 754089.3.1658_56.peg | -
3-Hydroxydesloratadine Glucuronide beta-glucuronidase | 3-Hydroxydesloratadine Glucuronide + H2O → 3-Hydroxydesloratadine + D-glucuronate | cytosol | - | 754089.3.1658_56.peg | -
3-Hydroxy N-Desethylamiodarone Glucuronide (3-Hydroxy_MDEA_Glc) (M15) beta-glucuronidase | 3-Hydroxy N-Desethylamiodarone Glucuronide (3-Hydroxy_MDEA_Glc) (M15) + H2O → 3-Hydroxy N-Desethylamiodarone (3-Hydroxy_MDEA) (M8) + D-glucuronate | cytosol | - | 754089.3.1658_56.peg | -
3-Hydroxymorphinan O-Glucuronide beta-glucuronidase | 3-Hydroxymorphinan O-Glucuronide + H2O → 3-Hydroxymorphinan + D-glucuronate | cytosol | - | 754089.3.1658_56.peg | -
4-Dehydroxytempol 1-O-Glucuronide beta-glucuronidase | 4-Dehydroxytempol 1-O-Glucuronide + H2O → 4-Dehydroxytempol + D-glucuronate + H+ | cytosol | - | 754089.3.1658_56.peg | -
4-OH-midazolam-glucuronide beta-glucuronidase | 4-OH-midazolam-glucuronide + H2O → 4-OH-midazolam + D-glucuronate | cytosol | - | 754089.3.1658_56.peg | -
4-Hydroxydiclofenac Glucuronide beta-glucuronidase | 4-Hydroxydiclofenac Glucuronide + H2O → 4-Hydroxydiclofenac + D-glucuronate + H+ | cytosol | - | 754089.3.1658_56.peg | -
4-Hydroxybenzyl Ketoprofen Glucuronide beta-glucuronidase | 4-Hydroxybenzyl Ketoprofen Glucuronide + H2O → 4-Hydroxybenzyl Ketoprofen + D-glucuronate + H+ | cytosol | - | 754089.3.1658_56.peg | -
4-Hydroxy Levamisole Glucuronide beta-glucuronidase | 4-Hydroxy Levamisole Glucuronide + H2O → 4-Hydroxy Levamisole (M1) + D-glucuronate | cytosol | - | 754089.3.1658_56.peg | -
4-Hydroxymethamphetamine Glucuronide beta-glucuronidase | 4-Hydroxymethamphetamine Glucuronide + H2O → 4-Hydroxymethamphetamine + D-glucuronate + H+ | cytosol | - | 754089.3.1658_56.peg | -
4-Hydroxypropranolol Glucuronide beta-glucuronidase | 4-Hydroxypropranolol Glucuronide + H2O → 4-Hydroxypropanolol + D-glucuronate | cytosol | - | 754089.3.1658_56.peg | -
4-Hydroxy Triazolam Glucuronide beta-glucuronidase | 4-Hydroxy Triazolam Glucuronide + H2O → 4-Hydroxytriazolam + D-glucuronate | cytosol | - | 754089.3.1658_56.peg | -
4-Hydroxyvoriconazole Glucuronide beta-glucuronidase | 4-Hydroxyvoriconazole Glucuronide + H2O → 4-Hydroxyvoriconazole + D-glucuronate + H+ | cytosol | - | 754089.3.1658_56.peg | -
Dihydrouracil Dehydrogenase (NADP) (5,6-dihydro-fluorouracil) | 5,6-Dihydro-5-fluorouracil + NADP+ ⇌ 5-Fluorouracil + H+ + NADPH | cytosol | - | 754089.3.2314_36.peg | -
5-hydroxy-fluvastatin-glucuronide beta-glucuronidase | 5-hydroxy-fluvastatin-glucuronide + H2O → 5-hydroxy-fluvastatin + D-glucuronate | cytosol | - | 754089.3.1658_56.peg | -
5-Hydroxy-Sulfapyridine-O-Glucuronide beta-glucuronidase | 5-Hydroxy-Sulfapyridine-O-Glucuronide + H2O → 5-Hydroxy-Sulfapyridine + D-glucuronate + H+ | cytosol | - | 754089.3.1658_56.peg | -
6-beta-OH-gliclazide-glucuronide beta-glucuronidase | 6-beta-OH-gliclazide-glucuronide + H2O → 6-beta-OH-gliclazide + D-glucuronate | cytosol | - | 754089.3.1658_56.peg | -
6-hydroxy-fluvastatin-glucuronide beta-glucuronidase | 6-hydroxy-fluvastatin-glucuronide + H2O → 6-hydroxy-fluvastatin + D-glucuronate | cytosol | - | 754089.3.1658_56.peg | -
7-beta-OH-gliclazide beta-glucuronidase | 7-beta-OH-gliclazide-glucuronide + H2O → 7-beta-OH-gliclazide + D-glucuronate | cytosol | - | 754089.3.1658_56.peg | -
7-hydroxy-Efavirenz Glucuronide beta-glucuronidase | 7-hydroxy-Efavirenz Glucuronide + H2O → 7-hydroxy-Efavirenz + D-glucuronate + H+ | cytosol | - | 754089.3.1658_56.peg | -
8 14-Dihydroxyefavirenz Glucuronide beta-glucuronidase | 8,14-Dihydroxyefavirenz Glucuronide + H2O → 8,14-Dihydroxyefavirenz + D-glucuronate + H+ | cytosol | - | 754089.3.1658_56.peg | -
8-hydroxy-Efavirenz Glucuronide beta-glucuronidase | 8-hydroxy-Efavirenz Glucuronide + H2O → 8-hydroxy-Efavirenz + D-glucuronate + H+ | cytosol | - | 754089.3.1658_56.peg | -
5-aminosalicylic acid acetylation | 5-Aminosalicylic Acid (Mesalamine) + Acetyl-CoA → N-Acetyl-5-Aminosalicylic Acid + CoA | cytosol | - | 754089.3.1312_48.peg | -
Acetaminophen glucuronide beta-glucuronidase | Acetaminophen glucuronide + H2O → acetaminophen/ paracetamol + D-glucuronate | cytosol | - | 754089.3.1658_56.peg | -
Acetaminophen Glucuronide beta-glucuronidase | Acetaminophen Glucuronide + H2O → acetaminophen/ paracetamol + D-glucuronate | cytosol | - | 754089.3.1658_56.peg | -
Acetyl 4-Aminobenzoylglycine Glucuronide beta-glucuronidase | Acetyl 4-Aminobenzoylglycine Glucuronide + H2O → Acetyl 4-Aminobenzoylglycine + D-glucuronate | cytosol | - | 754089.3.1658_56.peg | -
Glycerone Phosphate Phosphohydrolase (Fostamatinib), periplasmatic | O2 [periplasm] + R788 (Fostamatinib) [periplasm] → CO2 [periplasm] + H+ [cytosol] + phosphate [cytosol] + R406 [periplasm] | several | - | - | -
4-Hydroxyalprazolam Glucuronide beta-glucuronidase | 4-Hydroxyalprazolam Glucuronide + H2O → 4-Hydroxyalprazolam + D-glucuronate | cytosol | - | 754089.3.1658_56.peg | -
Alpha-Hydroxyalprazolam Glucuronide beta-glucuronidase | Alpha-Hydroxyalprazolam Glucuronide + H2O → Alpha-Hydroxyalprazolam + D-glucuronate | cytosol | - | 754089.3.1658_56.peg | -
Desmethylalfentanil Glucuronide (AM14 Glucuronide) beta-glucuronidase | Desmethylalfentanil Glucuronide (AM14 Glucuronide) + H2O → Desmethylalfentanil (AM14) + D-glucuronate + H+ | cytosol | - | 754089.3.1658_56.peg | -
AM1c-glucuronide (cyclosporine) beta-glucuronidase | AM1c-glucuronide (cyclosporine) + H2O → AM1c (cyclosporine) + D-glucuronate | cytosol | - | 754089.3.1658_56.peg | -
N-(4-Hydroxyphenyl)Propanamide Glucuronide (AM5 Glucuronide) beta-glucuronidase | N-(4-Hydroxyphenyl)Propanamide Glucuronide (AM5 Glucuronide) + H2O → N-(4-Hydroxyphenyl)Propanamide (AM5) + D-glucuronate + H+ | cytosol | - | 754089.3.1658_56.peg | -
Desmethylnoralfentanil Glucuronide (AM6 Glucuronide) beta-glucuronidase | Desmethylnoralfentanil Glucuronide (AM6 Glucuronide) + H2O → Desmethylnoralfentanil (AM6) + D-glucuronate + H+ | cytosol | - | 754089.3.1658_56.peg | -
Carboxylamiodarone Glucuronide (M19) beta-glucuronidase | Carboxylamiodarone Glucuronide (M19) + H2O → Carboxylamiodarone (M12) + D-glucuronate + H+ | cytosol | - | 754089.3.1658_56.peg | -
Amiodarone Glucuronide (M16) beta-glucuronidase | Amiodarone Glucuronide (M16) + H2O → Amiodarone + D-glucuronate + H+ | cytosol | - | 754089.3.1658_56.peg | -
Amantadine M6 Glucuronide beta-glucuronidase | Amantadine M6 Glucuronide + H2O → Oxidation Product Of M3 M6 + D-glucuronate | cytosol | - | 754089.3.1658_56.peg | -
4-Aminobenzoylglycine Glucuronide beta-glucuronidase | 4-Aminobenzoylglycine Glucuronide + H2O → 4-Aminobenzoylglycine + D-glucuronate | cytosol | - | 754089.3.1658_56.peg | -
atorvastatin-acyl-glucuronide / G2 beta-glucuronidase | atorvastatin-acyl-glucuronide / G2 → atorvastatin-lactone + D-glucuronate | cytosol | - | 754089.3.1658_56.peg | -
atorvastatin-ether-glucuronide -G1 beta-glucuronidase | atorvastatin-ether-glucuronide -G1 + 2 H2O → atorvastatin-acid + 2 D-glucuronate | cytosol | - | 754089.3.1658_56.peg | -
atorvastatin-lactone-ether-glucuronide / G3 beta-glucuronidase | atorvastatin-lactone-ether-glucuronide / G3 + H2O → atorvastatin-lactone + D-glucuronate | cytosol | - | 754089.3.1658_56.peg | -
Bis-(P-Hydroxy-Phenyl)-Pyridyl-2-Methane Glucuronide beta-glucuronidase | Bis-(P-Hydroxy-Phenyl)-Pyridyl-2-Methane Glucuronide + H2O → (Bis-(P-Hydroxyphenyl)-Pyridyl-2-Methane + D-glucuronate + H+ | cytosol | - | 754089.3.1658_56.peg | -
BILR M10 beta-glucuronidase | BILR M10 + H2O → BILR 355 + D-glucuronate + H+ | cytosol | - | 754089.3.1658_56.peg | -
BILR M12 beta-glucuronidase | BILR M12 + H2O → BILR M7 + D-glucuronate + H+ | cytosol | - | 754089.3.1658_56.peg | -
BILR M15 beta-glucuronidase | BILR M15 + H2O → BILR M14 + D-glucuronate + H+ | cytosol | - | 754089.3.1658_56.peg | -
BILR M16 beta-glucuronidase | BILR M16 + H2O → BILR 355 + D-glucuronate + H+ | cytosol | - | 754089.3.1658_56.peg | -
Bosentan Glucuronide beta-glucuronidase | Bosentan Glucuronide + H2O → Bosentan + D-glucuronate + H+ | cytosol | - | 754089.3.1658_56.peg | -
Benzoic Acid Glucuronide beta-glucuronidase | Benzoic Acid Glucuronide + H2O → benzoate + D-glucuronate + H+ | cytosol | - | 754089.3.1658_56.peg | -
Chloramphenicol Microbiota nitroreduction, periplasmatic | Chloramphenicol [periplasm] + H+ [cytosol] + NADPH [cytosol] ⇌ H2O [cytosol] + NADP+ [cytosol] + Nitrosochloramphenicol [periplasm] | several | - | - | -
S-carboxy ibuprofen beta-glucuronidase | S-carboxy ibuprofen glucuronide + H2O → S-carboxy ibuprofen + D-glucuronate + H+ | cytosol | - | 754089.3.1658_56.peg | -
Carbamazepine Glucuronide beta-glucuronidase | Carbamazepine Glucuronide + H2O → Carbamazepine + D-glucuronate | cytosol | - | 754089.3.1658_56.peg | -
Cytochrome Cbb3 oxidase (Ubiquinol), periplasmatic | 4 H+ [cytosol] + 0.5 O2 [cytosol] + Ubiquinol-8 [cytosol] → H2O [cytosol] + 4 H+ [periplasm] + Ubiquinone-8 [cytosol] | several | - | - | -
CD6168 Glucuronide beta-glucuronidase | CD6168 Glucuronide + H2O → CD6168 + D-glucuronate + 2 H+ | cytosol | - | 754089.3.1658_56.peg | -
Chloramphenicol 3-Glucuronide beta-glucuronidase | Chloramphenicol 3-Glucuronide + H2O → Chloramphenicol + D-glucuronate | cytosol | - | 754089.3.1658_56.peg | -
Carboxycelecoxib Glucuronide beta-glucuronidase | Carboxycelecoxib Glucuronide + H2O → Carboxycelecoxib + D-glucuronate + H+ | cytosol | - | 754089.3.1658_56.peg | -
Celecoxib Glucuronide beta-glucuronidase | Celecoxib Glucuronide + H2O → Celecoxib + D-glucuronate | cytosol | - | 754089.3.1658_56.peg | -
Clopidogrel Acyl-Beta-D-Glucuronide beta-glucuronidase | Clopidogrel Acyl-Beta-D-Glucuronide + H2O → Clopidogrel Carboxylic Acid + D-glucuronate | cytosol | - | 754089.3.1658_56.peg | -
cerivastatin-M1-glucuronide beta-glucuronidase | cerivastatin-M1-glucuronide + H2O → cerivastatin-M1 + D-glucuronate | cytosol | - | 754089.3.1658_56.peg | -
cerivastatin-M23-glucuronide beta-glucuronidase | cerivastatin-M23-glucuronide + H2O → cerivastatin-M23 + D-glucuronate | cytosol | - | 754089.3.1658_56.peg | -
Clonazepam Microbiota nitroreduction, periplasmatic | Clonazepam [periplasm] + 3 H+ [cytosol] + 3 NADPH [cytosol] ⇌ 7-Aminoclonazepam [periplasm] + 2 H2O [cytosol] + 3 NADP+ [cytosol] | several | - | - | -
Deaminated Amiodarone Glucuronide (M14) beta-glucuronidase | Deaminated Amiodarone Glucuronide (M14) + H2O → Deaminated Amiodarone (M5) + D-glucuronate | cytosol | - | 754089.3.1658_56.peg | -
Diclofenac Acyl Glucuronide beta-glucuronidase | Diclofenac Acyl Glucuronide + H2O → Diclofenac + D-glucuronate + H+ | cytosol | - | 754089.3.1658_56.peg | -
Di-N-Desethylamiodarone Glucuronide Conjugate (DDEA_Glc) beta-glucuronidase | Di-N-Desethylamiodarone Glucuronide Conjugate (DDEA_Glc) + H2O → Di-N-Desethylamiodarone (DDEA) + D-glucuronate | cytosol | - | 754089.3.1658_56.peg | -
Desmethylastemozole Glucuronide beta-glucuronidase | Desmethylastemozole Glucuronide + H2O → Desmethylastemizole + D-glucuronate | cytosol | - | 754089.3.1658_56.peg | -
Digoxin 16-Glucuronide beta-glucuronidase | Digoxin 16-Glucuronide + H2O → Digoxin + D-glucuronate + H+ | cytosol | - | 754089.3.1658_56.peg | -
Deleobuvir Glucuronide beta-glucuronidase | Deleobuvir Glucuronide + H2O → Deleobuvir + D-glucuronate + 2 H+ | cytosol | - | 754089.3.1658_56.peg | -
Donepezil Metabolite M11 beta-glucuronidase | Donepezil Metabolite M11 + H2O → 6-O-Desmethyldonepezil + D-glucuronate | cytosol | - | 754089.3.1658_56.peg | -
Donepezil Metabolite M12 beta-glucuronidase | Donepezil Metabolite M12 + H2O → 5-O-Desmethyl Donepezil + D-glucuronate | cytosol | - | 754089.3.1658_56.peg | -
Donepezil Metabolite M13 beta-glucuronidase | Donepezil Metabolite M13 + H2O → Donepezil Metabolite M9 + D-glucuronate | cytosol | - | 754089.3.1658_56.peg | -
Donepezil Metabolite M14 beta-glucuronidase | Donepezil Metabolite M14 + H2O → Donepezil Metabolite M9 + D-glucuronate | cytosol | - | 754089.3.1658_56.peg | -
Etravarine Dihydroxylated Glucuronide beta-glucuronidase | Etravarine Dihydroxylated Glucuronide + H2O → Etravarine Dihydroxylated (M4, M5, M6) + D-glucuronate + H+ | cytosol | - | 754089.3.1658_56.peg | -
Dihydroxyvoriconazole Glucuronide beta-glucuronidase | Dihydroxyvoriconazole Glucuronide + H2O → Dihydroxyvoriconazole + D-glucuronate + H+ | cytosol | - | 754089.3.1658_56.peg | -
Dextrorphan O-Glucuronide beta-glucuronidase | Dextrorphan O-Glucuronide + H2O → Dextrorphan + D-glucuronate + H+ | cytosol | - | 754089.3.1658_56.peg | -
Efavirenz Glucuronide beta-glucuronidase | Efavirenz Glucuronide + H2O → Efavirenz + D-glucuronate + H+ | cytosol | - | 754089.3.1658_56.peg | -
Eltrombopag Glucuronide (M2) beta-glucuronidase | Eltrombopag Glucuronide (M2) + H2O → Eltrombopag + D-glucuronate + H+ | cytosol | - | 754089.3.1658_56.peg | -
Eltrombopag M4 (Glucuronide Conjugate) beta-glucuronidase | Eltrombopag M4 (Glucuronide Conjugate) + H2O → D-glucuronate + H+ + Sb_Y (Intermediate Of M4) | cytosol | - | 754089.3.1658_56.peg | -
Estradiol-17-glucuronide beta-glucuronidase | 17beta-estradiol 3-glucosiduronic acid + H2O → Estradiol c + D-glucuronate + H+ | cytosol | - | 754089.3.1658_56.peg | -
Estriol-16-glucuronide beta-glucuronidase | 16-Glucuronide-estriol + H2O → Estriol c + D-glucuronate + H+ | cytosol | - | 754089.3.1658_56.peg | -
Estrone-3-glucuronide beta-glucuronidase | estrone 3-glucosiduronic acid + H2O → Estrone cytosol + D-glucuronate + H+ | cytosol | - | 754089.3.1658_56.peg | -
Ezetimibe Glucuronide beta-glucuronidase | Ezetimibe Glucuronide + H2O → Ezetimibe + D-glucuronate | cytosol | - | 754089.3.1658_56.peg | -
Cytosine Deaminase (5-Fluorocytosine) | 5-Fluorocytosine + H2O + H+ → 5-Fluorouracil + Ammonium | cytosol | - | 754089.3.225.peg | -
Cytosine Deaminase (5-Fluorocytosine), periplasmatic | 5-Fluorocytosine + H2O + H+ → 5-Fluorouracil + Ammonium | periplasm | - | - | -
fluvstatin-glucuronide beta-glucuronidase | fluvstatin-glucuronide + H2O → fluvastatin + D-glucuronate | cytosol | - | 754089.3.1658_56.peg | -
des-isopropyl-dihydro-fluvastatin-tetranor-glucuronide beta-glucuronidase | des-isopropyl-dihydro-fluvastatin-tetranor-glucuronide + H2O → des-isopropyl-dihydro-fluvastatin-tetranor + D-glucuronate | cytosol | - | 754089.3.1658_56.peg | -
Galantamine Glucuronide beta-glucuronidase | Galantamine Glucuronide + H2O → D-glucuronate + Galantamine | cytosol | - | 754089.3.1658_56.peg | -
Gemfibrozil 1-O-Beta-Glucuronide beta-glucuronidase | Gemfibrozil 1-O-Beta-Glucuronide + H2O → D-glucuronate + Gemfibrozil + H+ | cytosol | - | 754089.3.1658_56.peg | -
M3 Glucuronide beta-glucuronidase | M3 Glucuronide + H2O → D-glucuronate + Gemfibrozil M3 (Benzoic Acid Metabolite) + H+ | cytosol | - | 754089.3.1658_56.peg | -
M2 Glucuronide beta-glucuronidase | M2 Glucuronide + H2O → D-glucuronate + Gemfibrozil M2 (Benzyl Alcohol Metabolite) + H+ | cytosol | - | 754089.3.1658_56.peg | -
M1 Glucuronide beta-glucuronidase | M1 Glucuronide + H2O → D-glucuronate + Gemfibrozil M1 (4-Ring Hydroxylated Metabolite) + H+ | cytosol | - | 754089.3.1658_56.peg | -
glucuronide-thiomethyl-acetaminophen conjugate beta-glucuronidase | glucuronide-thiomethyl-acetaminophen conjugate + H2O → D-glucuronate + thiomethyl-conjugate-acetaminophen | cytosol | - | 754089.3.1658_56.peg | -
H+/K+ Gastric/Non-Gastric P-ATPase And ABC ATPase, periplasmatic | ATP [cytosol] + H2O [cytosol] + potassium [periplasm] → ADP [cytosol] + H+ [periplasm] + potassium [cytosol] + phosphate [cytosol] | several | 3.6.3.10, 3.6.3.12 | - | -
Hesperetin 3 7-Diglucuronide beta-glucuronidase | H2O + Hesperetin 3,7-Diglucuronide → D-glucuronate + Hesperetin 7-O-Glucuronide (Aglycone Of Hesperidin) | cytosol | - | 754089.3.1658_56.peg | -
Hesperetin 7-O-Glucuronide (Aglycone Of Hesperidin) beta-glucuronidase | H2O + Hesperetin 7-O-Glucuronide (Aglycone Of Hesperidin) → D-glucuronate + Hesperetin | cytosol | - | 754089.3.1658_56.peg | -
Hesperetin 3 7-Diglucuronide beta-glucuronidase | H2O + Hesperetin 3,7-Diglucuronide → D-glucuronate + Hesperetin 3-O-Glucuronide (Aglycone Of Hesperidin) | cytosol | - | 754089.3.1658_56.peg | -
Hesperetin 3-O-Glucuronide (Aglycone Of Hesperidin) beta-glucuronidase | H2O + Hesperetin 3-O-Glucuronide (Aglycone Of Hesperidin) → D-glucuronate + Hesperetin | cytosol | - | 754089.3.1658_56.peg | -
Hesperetin 3-O-Glucuronide 7-Sulfate beta-glucuronidase | H2O + Hesperetin 3-O-Glucuronide 7-Sulfate → D-glucuronate + H+ + Hesperetin 7-O-Sulfate | cytosol | - | 754089.3.1658_56.peg | -
Hesperetin 7-O-Glucuronide 3-Sulfate beta-glucuronidase | H2O + Hesperetin 7-O-Glucuronide 3-Sulfate → D-glucuronate + H+ + Hesperetin 3-O-Sulfate | cytosol | - | 754089.3.1658_56.peg | -
ibuprofen acyl glucuronide beta-glucuronidase | H2O + ibuprofen acyl glucuronide → D-glucuronate + H+ + ibuprofen-S | cytosol | - | 754089.3.1658_56.peg | -
Indomethacin Glucuronide beta-glucuronidase | H2O + Indomethacin Glucuronide → D-glucuronate + H+ + Indomethacin | cytosol | - | 754089.3.1658_56.peg | -
Indanyl Glucuronide M1 beta-glucuronidase | H2O + Indanyl Glucuronide M1 → D-glucuronate + H+ + Indinavir | cytosol | - | 754089.3.1658_56.peg | -
5-aminosalicylic acid acetylation | Acetyl-CoA + Isoniazid ⇌ N-Acetylisoniazid + CoA | cytosol | - | 754089.3.1312_48.peg | -
Isosorbide 5-Mononitrate 2-Beta-D-Glucuronide beta-glucuronidase | H2O + Isosorbide 5-Mononitrate 2-Beta-D-Glucuronide → D-glucuronate + Isosorbide 5-Mononitrate | cytosol | - | 754089.3.1658_56.peg | -
Ketoprofen Glucuronide beta-glucuronidase | H2O + Ketoprofen Glucuronide → D-glucuronate + H+ + Ketoprofen (2-(3-Benzoylphenyl)Propionic Acid) | cytosol | - | 754089.3.1658_56.peg | -
Losartan-N1-glucuronide beta-glucuronidase | H2O + Losartan-N1-glucuronide → D-glucuronate + H+ + Losartan | cytosol | - | 754089.3.1658_56.peg | -
Losartan-M4 (glucuronide derivative) beta-glucuronidase | H2O + Losartan-M4 (glucuronide derivative) → D-glucuronate + H+ + Losartan-E3174/ losartan-M6 | cytosol | - | 754089.3.1658_56.peg | -
Losartan-N2-glucuronide / Losartan-M7 beta-glucuronidase | H2O + Losartan-N2-glucuronide / Losartan-M7 → D-glucuronate + H+ + Losartan | cytosol | - | 754089.3.1658_56.peg | -
Midazolam-glucuronide beta-glucuronidase | H2O + Midazolam-Glucuronide → D-glucuronate + H+ + Midazolam | cytosol | - | 754089.3.1658_56.peg | -
Midazolam Glucuronide beta-glucuronidase | H2O + Midazolam Glucuronide → D-glucuronate + Midazolam | cytosol | - | 754089.3.1658_56.peg | -
Misonidazole Glucuronide beta-glucuronidase | H2O + Misonidazole Glucuronide → D-glucuronate + Misonidazole | cytosol | - | 754089.3.1658_56.peg | -
Morphine 3-Glucuronide beta-glucuronidase | H2O + Morphine 3-Glucuronide → D-glucuronate + H+ + Morphine | cytosol | - | 754089.3.1658_56.peg | -
Morphine 6-Glucuronide beta-glucuronidase | H2O + Morphine 6-Glucuronide → D-glucuronate + H+ + Morphine | cytosol | - | 754089.3.1658_56.peg | -
Metronidazole Beta-D-Glucuronide beta-glucuronidase | H2O + Metronidazole Beta-D-Glucuronide → D-glucuronate + Metronidazole | cytosol | - | 754089.3.1658_56.peg | -
Nisoldipine (M5) Glucuronide beta-glucuronidase | H2O + Nisoldipine (M5) Glucuronide → D-glucuronate + H+ + Nisoldipine (M5) | cytosol | - | 754089.3.1658_56.peg | -
Norverapamil Glucuronide beta-glucuronidase | H2O + H+ + Norverapamil Glucuronide → D-glucuronate + Norverapamil | cytosol | - | 754089.3.1658_56.peg | -
beta-glucuronidase reaction product export Norverapamil, periplasmatic | Norverapamil [cytosol] → Norverapamil [periplasm] | several | - | - | -
Nitrazepam Microbiota nitroreduction, periplasmatic | 3 H+ [periplasm] + 3 NADPH [cytosol] + Nitrazepam, Benzalin, Neozepam [periplasm] ⇌ 7-Amino Nitrozepam [periplasm] + 2 H2O [periplasm] + 3 NADP+ [cytosol] | several | - | - | -
N-Hydroxylated Phenacetin Glucuronide beta-glucuronidase | N-Hydroxylated Phenacetin Glucuronide + H2O → N-Hydroxylated Phenacetin + D-glucuronate | cytosol | - | 754089.3.1658_56.peg | -
O-Desmethylepigalantamine Glucuronide beta-glucuronidase | H2O + O-Desmethylepigalantamine Glucuronide → D-glucuronate + O-Desmethylepigalantamine | cytosol | - | 754089.3.1658_56.peg | -
O-Desmethylgalantamine Glucuronide beta-glucuronidase | H2O + O-Desmethylgalantamine Glucuronide → D-glucuronate + O-Desmethylgalantamine | cytosol | - | 754089.3.1658_56.peg | -
Etravarine Monohydroxylated Glucuronide (M7) beta-glucuronidase | H2O + Etravarine Monohydroxylated Glucuronide (M7) → D-glucuronate + H+ + Etravarine Monohydroxylated (M1, M2, M3) | cytosol | - | 754089.3.1658_56.peg | -
Phenobarbital O-Glucuronide beta-glucuronidase | H2O + Phenobarbital O-Glucuronide → D-glucuronate + P-Hydroxyphenobarbital | cytosol | - | 754089.3.1658_56.peg | -
3-(3-Hydroxyphenyl)Propionate Glucuronide beta-glucuronidase | H2O + 3-(3-Hydroxyphenyl)Propionate Glucuronide → D-glucuronate + p-hydroxyphenylpropionic acid | cytosol | - | 754089.3.1658_56.peg | -
Phenacetin Glucuronide beta-glucuronidase | H2O + Phenacetin Glucuronide → N-Hydroxylated Phenacetin + D-glucuronate | cytosol | - | 754089.3.1658_56.peg | -
Probenecid Acyl Beta-D-Glucuronide beta-glucuronidase | H2O + Probenecid Acyl Beta-D-Glucuronide → D-glucuronate + H+ + Probenecid | cytosol | - | 754089.3.1658_56.peg | -
Prontosil Glucuronide beta-glucuronidase | H2O + Prontosil Glucuronide → D-glucuronate + Prontosil | cytosol | - | 754089.3.1658_56.peg | -
Propranolol Glucuronide beta-glucuronidase | H2O + Propranolol Glucuronide → D-glucuronate + Propranolol | cytosol | - | 754089.3.1658_56.peg | -
Paroxetine Mii Glucuronide beta-glucuronidase | H2O + Paroxetine Mii Glucuronide → D-glucuronate + H+ + Paroxetine Mii | cytosol | - | 754089.3.1658_56.peg | -
Paroxetine Mi Glucuronide beta-glucuronidase | H2O + Paroxetine Mi Glucuronide → D-glucuronate + H+ + Paroxetine Mi | cytosol | - | 754089.3.1658_56.peg | -
pitavastatin-glucuronide beta-glucuronidase | 2 H2O + pitavastatin-glucuronide → 2 D-glucuronate + 2 H+ + pitavastatin | cytosol | - | 754089.3.1658_56.peg | -
pravastatin glucuronide beta-glucuronidase | H2O + pravastatin glucuronide → D-glucuronate + pravastatin | cytosol | - | 754089.3.1658_56.peg | -
Lactam N-Glucuronide Of R406 beta-glucuronidase | H2O + Lactam N-Glucuronide Of R406 → D-glucuronate + H+ + R406 | cytosol | - | 754089.3.1658_56.peg | -
Glucuronide R529 beta-glucuronidase | H2O + Glucuronide R529 → D-glucuronate + H+ + R529 | cytosol | - | 754089.3.1658_56.peg | -
Regorafenib-glucuronide beta-glucuronidase | H2O + regorafenib-N-ß-glucuronide → D-glucuronate + H+ + Regorafenib | cytosol | - | 754089.3.1658_56.peg | -
Repaglinide Acyl-Beta-D-Glucuronide beta-glucuronidase | H2O + Repaglinide Acyl-Beta-D-Glucuronide → D-glucuronate + H+ + Repaglinide | cytosol | - | 754089.3.1658_56.peg | -
SKF 104557 Carbamyl Glucuronide beta-glucuronidase | H2O + SKF 104557 Carbamyl Glucuronide → CO2 + D-glucuronate + H+ + SKF 104557 (N-Despropyl Ropinirole) | cytosol | - | 754089.3.1658_56.peg | -
SKF 96990 Glucuronide beta-glucuronidase | H2O + SKF 96990 Glucuronide → D-glucuronate + SKF 96990 | cytosol | - | 754089.3.1658_56.peg | -
SKF 89124 Glucuronide beta-glucuronidase | H2O + SKF 89124 Glucuronide → D-glucuronate + Hydroxy Ropinirole | cytosol | - | 754089.3.1658_56.peg | -
rosuvastatin-glucuronide beta-glucuronidase | 2 H2O + rosuvastatin-glucuronide → 2 D-glucuronate + 2 H+ + rosuvastatin | cytosol | - | 754089.3.1658_56.peg | -
R-6-Hydroxywarfarin Glucuronate beta-glucuronidase | R-6-Hydroxywarfarin Glucuronate + H2O → R-6-Hydroxywarfarin + D-glucuronate + 2 H+ | cytosol | - | 754089.3.1658_56.peg | -
R-7-Hydroxy Warfarin Glucuronate beta-glucuronidase | R-7-Hydroxy Warfarin Glucuronate + H2O → R-7-Hydroxywarfarin + D-glucuronate + 2 H+ | cytosol | - | 754089.3.1658_56.peg | -
R-8-Hydroxywarfarin Glucuronate beta-glucuronidase | R-8-Hydroxywarfarin Glucuronate + H2O → R-8-Hydroxywarfarin + D-glucuronate + 2 H+ | cytosol | - | 754089.3.1658_56.peg | -
SCH 488128 beta-glucuronidase | H2O + SCH 488128 → Ezetimibe + D-glucuronate | cytosol | - | 754089.3.1658_56.peg | -
SCH 57871 Glucuronide beta-glucuronidase | H2O + SCH 57871 Glucuronide → D-glucuronate + SCH 57871 | cytosol | - | 754089.3.1658_56.peg | -
Selenate reductase (2-demethylmenaquinone), periplasmatic | 2-Demethylmenaquinol 8 [cytosol] + selenate [periplasm] → 2-Demethylmenaquinone 8 [cytosol] + H2O [periplasm] + selenite [periplasm] | several | - | - | -
Selenate reductase (Menaquinol), periplasmatic | Menaquinol 8 [cytosol] + selenate [periplasm] → H2O [periplasm] + Menaquinone 8 [cytosol] + selenite [periplasm] | several | - | - | -
Nw 1689 Acyl Glucuronide beta-glucuronidase | H2O + Nw 1689 Acyl Glucuronide → D-glucuronate + H+ + Nw 1689 (N-Dealkylated Safinamide) | cytosol | - | 754089.3.1658_56.peg | -
Sulfathiazole Glucuronide beta-glucuronidase | H2O + Sulfathiazole Glucuronide → D-glucuronate + Sulfathiazole | cytosol | - | 754089.3.1658_56.peg | -
simvastatin-acyl-glucuronide beta-glucuronidase | H2O + simvastatin-acyl-glucuronide → D-glucuronate + H+ + simvastatin dihydroxy acid form | cytosol | - | 754089.3.1658_56.peg | -
2-Sulfamoylacetylphenol Glucuronide beta-glucuronidase | H2O + 2-Sulfamoylacetylphenol Glucuronide → D-glucuronate + H+ + 2-Sulfamoylacetylphenol | cytosol | - | 754089.3.1658_56.peg | -
SN38 glucuronide beta-glucuronidase | H2O + SN38 glucuronide → D-glucuronate + H+ + SN-38 | cytosol | - | 754089.3.1658_56.peg | -
Sulfinpyrazone Glucuronide beta-glucuronidase | H2O + Sulfinpyrazone Glucuronide → D-glucuronate + Sulfinpyrazone | cytosol | - | 754089.3.1658_56.peg | -
Sulfinpyrazone Sulfone Glucuronide beta-glucuronidase | H2O + Sulfinpyrazone Sulfone Glucuronide → D-glucuronate + Sulfinpyrazone Sulfone | cytosol | - | 754089.3.1658_56.peg | -
Sitagliptin M3 (Ether Glucuronide Conjugate Of A Hydroxylated Derivative) beta-glucuronidase | H2O + Sitagliptin M3 (Ether Glucuronide Conjugate Of A Hydroxylated Derivative) → D-glucuronate + Sitagliptin | cytosol | - | 754089.3.1658_56.peg | -
Sitagliptin M4 (N-Carbomyl Glucuronide Conjugate) beta-glucuronidase | H2O + H+ + Sitagliptin M4 (N-Carbomyl Glucuronide Conjugate) → CO2 + D-glucuronate + Sitagliptin | cytosol | - | 754089.3.1658_56.peg | -
S-4-Hydroxywarfarin Glucuronate beta-glucuronidase | S-4-Hydroxywarfarin Glucuronate + H2O → S-4-Hydroxywarfarin + D-glucuronate + 2 H+ | cytosol | - | 754089.3.1658_56.peg | -
S-6-Hydroxywarfarin Glucuronate beta-glucuronidase | S-6-Hydroxywarfarin Glucuronate + H2O → S-6-Hydroxywarfarin + D-glucuronate + 2 H+ | cytosol | - | 754089.3.1658_56.peg | -
N-(2-Methyl-3-Chlorophenyl)-Anthranilic Acid beta-glucuronidase | H2O + N-(2-Methyl-3-Chlorophenyl)-Anthranilic Acid → D-glucuronate + H+ + Tolfenamic Acid | cytosol | - | 754089.3.1658_56.peg | -
Troglitazone Glucuronide beta-glucuronidase | H2O + Troglitazone Glucuronide → D-glucuronate + Troglitazone | cytosol | - | 754089.3.1658_56.peg | -
NAD(P) transhydrogenase, periplasmatic | 2 H+ [periplasm] + NADH [cytosol] + NADP+ [cytosol] → 2 H+ [cytosol] + NAD+ [cytosol] + NADPH [cytosol] | several | 1.6.1.1 | - | -
N-(2-Hydroxymethyl-3-Chlorophenyl)-Anthranilic Acid beta-glucuronidase | H2O + N-(2-Hydroxymethyl-3-Chlorophenyl)-Anthranilic Acid → D-glucuronate + H+ + Tolfenamic Acid 2 | cytosol | - | 754089.3.1658_56.peg | -
N-(2-Hydroxymethyl-3-Chloro-4-Hydroxyphenyl)-Anthranilic Acid beta-glucuronidase | H2O + N-(2-Hydroxymethyl-3-Chloro-4-Hydroxyphenyl)-Anthranilic Acid → D-glucuronate + H+ + Tolfenamic Acid 2A | cytosol | - | 754089.3.1658_56.peg | -
N-(2-Formyl-3-Chlorophenyl) Anthranilic Acid beta-glucuronidase | H2O + N-(2-Formyl-3-Chlorophenyl) Anthranilic Acid → D-glucuronate + H+ + Tolfenamic Acid 3 | cytosol | - | 754089.3.1658_56.peg | -
Tolfenamic Acid M4A beta-glucuronidase | H2O + Tolfenamic Acid M4A → D-glucuronate + H+ + Tolfenamic Acid 1A | cytosol | - | 754089.3.1658_56.peg | -
N-(2-Methyl-3- Chloro-4-Hydroxyphenyl)-Anthranilic Acid beta-glucuronidase | H2O + N-(2-Methyl-3- Chloro-4-Hydroxyphenyl)-Anthranilic Acid → D-glucuronate + H+ + Tolfenamic Acid 1A | cytosol | - | 754089.3.1658_56.peg | -
Tolfenamic Acid M5A beta-glucuronidase | H2O + Tolfenamic Acid M5A → D-glucuronate + Tolfenamic Acid 1B | cytosol | - | 754089.3.1658_56.peg | -
Tolfenamic Acid M5B beta-glucuronidase | H2O + Tolfenamic Acid M5B → D-glucuronate + N-(2-Methyl-3-Chloro-5-Hydroxyphenyl)-Anthranilic Acid | cytosol | - | 754089.3.1658_56.peg | -
N-(2-Methyl-3-Chloro-5-Hydroxyphenyl)-Anthranilic Acid beta-glucuronidase | H2O + N-(2-Methyl-3-Chloro-5-Hydroxyphenyl)-Anthranilic Acid → D-glucuronate + H+ + Tolfenamic Acid 1B | cytosol | - | 754089.3.1658_56.peg | -
N-(2-Carboxy-3-Chlorophenyl)-Anthranilic Acid beta-glucuronidase | H2O + N-(2-Carboxy-3-Chlorophenyl)-Anthranilic Acid → D-glucuronate + H+ + Tolfenamic Acid 4 | cytosol | - | 754089.3.1658_56.peg | -
N-(2-Methyl-3-Chloro-4-Metoxyphenyl)-Anthranilic Acid beta-glucuronidase | H2O + N-(2-Methyl-3-Chloro-4-Metoxyphenyl)-Anthranilic Acid → D-glucuronate + H+ + Tolfenamic Acid 1X | cytosol | - | 754089.3.1658_56.peg | -
Telmisartan Glucuronide beta-glucuronidase | H2O + Telmisartan Glucuronide → D-glucuronate + H+ + Telmisartan | cytosol | - | 754089.3.1658_56.peg | -
Tolcapone N-Acetyl Amino Glucuronide beta-glucuronidase | H2O + Tolcapone N-Acetyl Amino Glucuronide → D-glucuronate + Tolcapone N-Acetyl Amino Metabolite | cytosol | - | 754089.3.1658_56.peg | -
Tolcapone Amine Glucuronide beta-glucuronidase | H2O + Tolcapone Amine Glucuronide → D-glucuronate + Tolcapone Amine Derivative | cytosol | - | 754089.3.1658_56.peg | -
Tolcapone 3-Beta-D-Glucuronide beta-glucuronidase | H2O + Tolcapone 3-Beta-D-Glucuronide → D-glucuronate + Tolcapone | cytosol | - | 754089.3.1658_56.peg | -
Tempol 1-O-Glucuronide And 4-O-Glucoside beta-glucuronidase | H2O + Tempol 1-O-Glucuronide And 4-O-Glucoside → D-glucuronate + H+ + Tempol 4-O-Glucoside | cytosol | - | 754089.3.1658_56.peg | -
Tempol 4-O-Glucuronide beta-glucuronidase | H2O + Tempol 4-O-Glucuronide → D-glucuronate + H+ + Tempol Hydroxylamine | cytosol | - | 754089.3.1658_56.peg | -
thiomethyl-sulphoxide-acetaminophen-glucuronide beta-glucuronidase | H2O + thiomethyl-sulphoxide-acetaminophen-glucuronide → D-glucuronate + thiomethyl-sulphoxide-conjugate-acetaminophen | cytosol | - | 754089.3.1658_56.peg | -
Eltrombopag M3 (Glucuronide Conjugate) beta-glucuronidase | 2 S-Adenosyl-L-homocysteine + Eltrombopag M3 (Glucuronide Conjugate) + 4 H+ + 2 NADH → 2 S-Adenosyl-L-methionine + D-glucuronate + 2 NAD+ + Sb-611855 (Intermediate Of M3) | cytosol | - | 754089.3.1658_56.peg | -
glucuronide-conjugate of 3-methoxy-acetaminophen beta-glucuronidase | S-Adenosyl-L-methionine + glucuronide-conjugate of 3-methoxy-acetaminophen + H2O → 3-methoxy-acetaminophen + S-Adenosyl-L-homocysteine + D-glucuronate + H+ | cytosol | - | 754089.3.1658_56.peg | -

Genes: 754089.3.1658_56.peg, 754089.3.2314_36.peg, 754089.3.1312_48.peg, 754089.3.225.peg

Subsystem: Drug metabolism